Novobiocin biosynthesis - Microbacterium sp. XT11
KEGG pathway mix00401
Organism: Microbacterium sp. XT11 (Prokaryotes > Bacteria > Actinomycetota > Microbacterium)
Projected from a reference pathway through KEGG orthologs, so not all of it need apply to this organism.
Only part of this genome's gene assignments is listed here.
Class: Metabolism > Biosynthesis of other secondary metabolites

[Reactions]
L-Tyrosine <=> 3-(4-Hydroxyphenyl)pyruvate. L-Tyrosine + 2-Oxoglutarate <=> 3-(4-Hydroxyphenyl)pyruvate + L-Glutamate (R00734, EC 2.6.1.9). Catalysed by histidinol-phosphate aminotransferase: AB663_000721, AB663_003266.
